Cardiolipin Biosynthesis CL(14:0/16:1(9Z)/22:5(4Z,7Z,10Z,13Z,16Z)/22:5(4Z,7Z,10Z,13Z,16Z)) (SMP0200272)

Organism: Homo sapiens
Category: Metabolite Pathway / Metabolic

Description:
Cardiolipin (CL) is an important component of the inner mitochondrial membrane where it constitutes about 20% of the total lipid composition. It is essential for the optimal function of numerous enzymes that are involved in mitochondrial energy metabolism (Wikipedia). Cardiolipin biosynthesis occurs mainly in the mitochondria, but there also exists an alternative synthesis route for CDP-diacylglycerol that takes place in the endoplasmic reticulum. This second route may supplement this pathway. All membrane-localized enzymes are coloured dark green in the image. First, dihydroxyacetone phosphate (or glycerone phosphate) from glycolysis is used by the cytosolic enzyme glycerol-3-phosphate dehydrogenase [NAD(+)] to synthesize sn-glycerol 3-phosphate. Second, the mitochondrial outer membrane enzyme glycerol-3-phosphate acyltransferase esterifies an acyl-group to the sn-1 position of sn-glycerol 3-phosphate to form 1-acyl-sn-glycerol 3-phosphate (lysophosphatidic acid or LPA). Third, the enzyme 1-acyl-sn-glycerol-3-phosphate acyltransferase converts LPA into phosphatidic acid (PA or 1,2-diacyl-sn-glycerol 3-phosphate) by esterifying an acyl-group to the sn-2 position of the glycerol backbone. PA is then transferred to the inner mitochondrial membrane to continue cardiolipin synthesis. Fourth, magnesium-dependent phosphatidate cytidylyltransferase catalyzes the conversion of PA into CDP-diacylglycerol. Fifth, CDP-diacylglycerol--glycerol-3-phosphate 3-phosphatidyltransferase synthesizes phosphatidylglycerophosphate (PGP). Sixth, phosphatidylglycerophosphatase and protein-tyrosine phosphatase dephosphorylates PGP to form phosphatidylglycerol (PG). Last, cardiolipin synthase catalyzes the synthesis of cardiolipin by transferring a phosphatidyl group from a second CDP-diacylglycerol to PG. It requires a divalent metal cation cofactor.

Proteins:
Glycerol-3-phosphate dehydrogenase [NAD(+)], cytoplasmic (GPD1, P21695); 1-Acyl-sn-glycerol-3-phosphate acyltransferase epsilon (AGPAT5, Q9NUQ2); Phosphatidate cytidylyltransferase 2 (CDS2, O95674); CDP-diacylglycerol--glycerol-3-phosphate 3-phosphatidyltransferase, mitochondrial (PGS1, Q32NB8); Phosphatidylglycerophosphatase and protein-tyrosine phosphatase 1 (PTPMT1, Q8WUK0); Cardiolipin synthase (CRLS1, Q9UJA2)

Metabolites:
CDP-DG(14:0/16:1(9Z)); CDP-DG(22:5(4Z,7Z,10Z,13Z,16Z)/22:5(4Z,7Z,10Z,13Z,16Z)); Cytidine monophosphate; Cytidine triphosphate; Dihydroxyacetone phosphate; Glycerol 3-phosphate; LysoPA(14:0/0:0); NAD; NADH; PA(14:0/16:1(9Z)); Palmitoleyl-CoA; PG(16:0/16:0); PGP(14:0/16:1(9Z)); Tetradecanoyl-CoA 

Reactions among these elements:
1. Dihydroxyacetone phosphate + NADH => Glycerol 3-phosphate + NAD; enzyme: Glycerol-3-phosphate dehydrogenase [NAD(+)], cytoplasmic (GPD1)
2. CDP-DG(14:0/16:1(9Z)) + Glycerol 3-phosphate => PGP(14:0/16:1(9Z)) + Cytidine monophosphate; enzyme: CDP-diacylglycerol--glycerol-3-phosphate 3-phosphatidyltransferase, mitochondrial
3. Tetradecanoyl-CoA  + Glycerol 3-phosphate => Coenzyme A + LysoPA(14:0/0:0); enzyme: Glycerol-3-phosphate acyltransferase (GPAM), glycerol-3-phosphate acyltransferase
4. LysoPA(14:0/0:0) + Palmitoleyl-CoA => Coenzyme A + PA(14:0/16:1(9Z)); enzyme: 1-Acyl-sn-glycerol-3-phosphate acyltransferase epsilon

References:
PMID 16678169, PMID 21173190, PMID 22409430, PMID 16460752, PMID 24549054, PMID 7772607, PMID 14702039, PMID 17974005